Zeatin biosynthesis in Staphylococcus aureus (strain COL)
Subsystem of Path2Models BMID000000141660, a genome-scale metabolic model of Staphylococcus aureus (strain COL). It holds 1 reaction and 1 gene.
The model assigns no subsystems; reactions are grouped by the KEGG pathway of their KEGG reaction, so a group may be only a fragment of its pathway. Arrows are two-way because the pipeline did not curate directions.

- Dimethylallyl diphosphate + polynucleotide <-> diphosphate(3-) + tRNA containing 6-isopentenyladenosine in the intracellular. delta2-isopentenyl-diphosphate:tRNA isopentenyltransferase (EC 2.5.1.75, 2.5.1.8), encoded by SACOL1323.